One subsystem of Path2Models BMID000000142603, a genome-scale metabolic model of Cyanobium gracile (strain ATCC 27147 / PCC 6307): 3 reactions and 1 gene.
The model assigns no subsystems; reactions are grouped by the KEGG pathway of their KEGG reaction, so a group may be only a fragment of its pathway. Arrows are two-way because the pipeline did not curate directions.

1. L-Valine:2-oxoglutarate aminotransferase, EC 2.6.1.42, 2.6.1.6
   3-methyl-2-oxobutanoate + L-glutamate ⇌ L-valine zwitterion + 2-oxoglutarate  (intracellular)
   Genes: Cyagr_0566

2. L-Isoleucine:2-oxoglutarate aminotransferase, EC 2.6.1.42, 2.6.1.67
   2-oxoglutarate + L-isoleucine zwitterion ⇌ (S)-3-methyl-2-oxovalerate + L-glutamate  (intracellular)
   Genes: Cyagr_0566

3. L-Leucine:2-oxoglutarate aminotransferase, EC 2.6.1.42, 2.6.1.6, 2.6.1.67
   4-methyl-2-oxopentanoate + L-glutamate ⇌ L-leucine zwitterion + 2-oxoglutarate  (intracellular)
   Genes: Cyagr_0566

Subsystem: Glucosinolate biosynthesis